Vancomycin resistance - Klebsiella pneumoniae subsp. pneumoniae KPR0928
KEGG pathway kpq01502
Organism: Klebsiella pneumoniae subsp. pneumoniae KPR0928 (Prokaryotes > Bacteria > Enterobacteria > Klebsiella)
Derived from the reference map by orthology, which does not show that the pathway is active here.
Class: Human Diseases > Drug resistance: antimicrobial

Genes
  ddl (KPR0928_04115): D-alanine--D-alanine ligase [K01921; EC 6.3.2.4]
  KPR0928_05235: D-alanine--D-alanine ligase [K01921; EC 6.3.2.4]
  alr (KPR0928_01490): alanine racemase [K01775; EC 5.1.1.1]
  KPR0928_16275: alanine racemase [K01775; EC 5.1.1.1]
  murF (KPR0928_04085): UDP-N-acetylmuramoyl-tripeptide--D-alanyl-D-alanine ligase [K01929; EC 6.3.2.10]
  mraY (KPR0928_04090): phospho-N-acetylmuramoyl-pentapeptide-transferase [K01000; EC 2.7.8.13]
  murG (KPR0928_04105): UDP-diphospho-muramoylpentapeptide beta-N-acetylglucosaminyltransferase [K02563; EC 2.4.1.227]
